Cardiolipin Biosynthesis CL(16:0/18:0/18:3(6Z,9Z,12Z)/18:3(6Z,9Z,12Z)) (SMP0080983, PW081999)

Organism: Arabidopsis thaliana
Category: Metabolite Pathway / Metabolic

Summary:
Cardiolipin (CL) is an important component of the inner mitochondrial membrane, and it is essential for the optimal function of numerous enzymes that are involved in mitochondrial energy metabolism (Wikipedia). Cardiolipin biosynthesis occurs mainly in the mitochondria. All membrane-localized enzymes are coloured dark green in the image. First, dihydroxyacetone phosphate (or glycerone phosphate) from glycolysis is used by the chloroplastic enzyme glycerol-3-phosphate dehydrogenase [NAD(+)] to synthesize sn-glycerol 3-phosphate. Second, the mitochondrial enzyme glycerol-3-phosphate acyltransferase esterifies an acyl-group to the sn-1 position of sn-glycerol 3-phosphate to form 1-acyl-sn-glycerol 3-phosphate (lysophosphatidic acid or LPA). Third, the enzyme 1-acyl-sn-glycerol-3-phosphate acyltransferase converts LPA into phosphatidic acid (PA or 1,2-diacyl-sn-glycerol 3-phosphate) by esterifying an acyl-group to the sn-2 position of the glycerol backbone. PA is then transferred to the inner mitochondrial membrane to continue cardiolipin synthesis. Fourth, magnesium-dependent phosphatidate cytidylyltransferase catalyzes the conversion of PA into CDP-diacylglycerol. Fifth, CDP-diacylglycerol--glycerol-3-phosphate 3-phosphatidyltransferase synthesizes phosphatidylglycerophosphate (PGP). Sixth, phosphatidylglycerophosphatase and protein-tyrosine phosphatase dephosphorylates PGP to form phosphatidylglycerol (PG). Last, cardiolipin synthase catalyzes the synthesis of cardiolipin by transferring a phosphatidyl group from a second CDP-diacylglycerol to PG. It requires a divalent metal cation cofactor.

Proteins:
Cardiolipin synthase (CMP-forming), mitochondrial (CLS, Q93YW7); Phosphatidate cytidylyltransferase 1 (CDS1, O04928); 1-acyl-sn-glycerol-3-phosphate acyltransferase 3 (LPAT3, Q9SYC8); Putative dual specificity protein phosphatase DSP8 (AT2G35680, Q9ZQP1); glycerol-3-phosphate acyltransferase 1 (GPAT1, Q9SHJ5); CDP-diacylglycerol--glycerol-3-phosphate 3-phosphatidyltransferase 1, chloroplastic (PGP1, O80952); Glycerol-3-phosphate dehydrogenase [NAD(+)] 1, chloroplastic (DHAPRD, Q9SCX9)

Metabolites:
CDP-DG(16:0/18:0); CDP-DG(18:3(6Z,9Z,12Z)/18:3(6Z,9Z,12Z)); CL(16:0/18:0/18:3(6Z,9Z,12Z)/18:3(6Z,9Z,12Z)); Coenzyme A; Cytidine monophosphate; Cytidine triphosphate; Dihydroxyacetone phosphate; Glycerol 3-phosphate; Hydrogen Ion; LPA(16:0/0:0); NAD; NADH; PA(16:0/18:0); PG(16:0/18:0); PGP(16:0/18:0); Palmityl-CoA; Phosphate; Pyrophosphate; Stearoyl-CoA; Water

Reactions and transport:
1. NADH + Dihydroxyacetone phosphate + Hydrogen Ion => NAD + Glycerol 3-phosphate; catalyst: Glycerol-3-phosphate dehydrogenase [NAD(+)], chloroplastic (DHAPRD)
2. Palmityl-CoA + Glycerol 3-phosphate => Coenzyme A + LPA(16:0/0:0); catalyst: glycerol-3-phosphate acyltransferase 1 (GPAT1)
3. Stearoyl-CoA + LPA(16:0/0:0) => Coenzyme A + PA(16:0/18:0); catalyst: 1-acyl-sn-glycerol-3-phosphate acyltransferase 3 (LPAT3)
4. Transport: PA(16:0/18:0) [Mitochondrial Outer Membrane] => PA(16:0/18:0) [Mitochondrial Inner Membrane]
5. Cytidine triphosphate + PA(16:0/18:0) => CDP-DG(16:0/18:0) + Pyrophosphate; catalyst: Phosphatidate cytidylyltransferase 1 (CDS1); EC 2.7.7.41
6. CDP-DG(16:0/18:0) + Glycerol 3-phosphate => Cytidine monophosphate + PGP(16:0/18:0); catalyst: CDP-diacylglycerol--glycerol-3-phosphate 3-phosphatidyltransferase 1, chloroplastic (PGP1); EC 2.7.8.5
7. Water + PGP(16:0/18:0) => PG(16:0/18:0) + Phosphate; catalyst: Putative dual specificity protein phosphatase DSP8 (AT2G35680)
8. CDP-DG(18:3(6Z,9Z,12Z)/18:3(6Z,9Z,12Z)) + PG(16:0/18:0) => Cytidine monophosphate + CL(16:0/18:0/18:3(6Z,9Z,12Z)/18:3(6Z,9Z,12Z)); catalyst: Cardiolipin synthase (CMP-forming), mitochondrial (CLS)

Linked pathways:
Glycolysis via Dihydroxyacetone phosphate

References:
PMID 22409430, PMID 22303259, PMID 9628582, PMID 27862469, PMID 14593172, PMID 12897259, PMID 11130712, PMID 14993207, PMID 9085581, PMID 12068104, PMID 10617197